A KEGG organism pathway
Organism: Sulfitobacter sp. LC.270.F.C4 (Prokaryotes > Bacteria > Alphaproteobacteria > Sulfitobacter)
The steps and any description are KEGG's general ones. This genome's genes are matched to them by orthology.
Only part of this genome's gene assignments is listed here.

Reactions:
* L-Glutamate <=> Ammonia. L-Glutamate + NADP+ + H2O <=> 2-Oxoglutarate + Ammonia + NADPH + H+ (R00248, EC 1.4.1.13). Catalysed by glutamate synthase (NADPH) large chain: gltB (R1T45_06410).
* L-Glutamine => L-Glutamate. 2 L-Glutamate + NADP+ <=> L-Glutamine + 2-Oxoglutarate + NADPH + H+ (R00114, EC 1.4.1.13). Catalysed by glutamate synthase (NADPH) large chain: gltB.

The pathway described above: Nitrogen metabolism - Sulfitobacter sp. LC.270.F.C4
KEGG pathway slcz00910
Class: Metabolism > Energy metabolism

The biological process of the nitrogen cycle is a complex interplay among different microorganisms catalyzing different reactions, where nitrogen is found in various oxidation states ranging from +5 in nitrate to -3 in ammonia. The core nitrogen cycle involves four reduction pathways and two oxidation pathways. Nitrogen fixation is the process of reducing atmospheric molecular nitrogen to ammonia, a biologically useful reduced form incorporated into amino acids and other vital compounds. The ability of fixing atmospheric nitrogen by the nitrogenase enzyme complex is present in restricted prokaryotes (diazotrophs). The other reduction pathways are assimilatory nitrate reduction and dissimilatory nitrate reduction both for conversion to ammonia, and denitrification. Denitrification is a respiration in which nitrate or nitrite is reduced as a terminal electron acceptor under low oxygen or anoxic conditions, producing gaseous nitrogen compounds (N2, NO and N2O) to the atmosphere. The two oxidation pathways are nitrification and anaerobic ammonium oxidation (anammox). Nitrification is the oxidation of ammonia (NH3) with oxygen into nitrite followed by the oxidation of nitrite into nitrate. The first step is performed by ammonia-oxidizing microorganisms (e.g., Nitrosomonas and Nitrosococcus) and the second step by nitrite-oxidizing microorganisms (e.g., Nitrobacter). Anammox is a biochemical process of oxidizing ammonium (NH4+) into dinitrogen gas (N2) using nitrite as an electron acceptor. It occurs in the anammoxosome, a membrane bound compartment inside the cytoplasm, of anammox bacteria (e.g., Planctomycetes).
